Glycolysis / Gluconeogenesis in an organism or community that the file does not name
Subsystem of bin77.mdl (vicru93/Community-scale-metabolic-modelling-in-AD), a genome-scale metabolic model of an organism or community that the file does not name. It holds 15 reactions and 33 genes.
The model file names no subsystems; reactions are grouped by the subsystem or pathway that their identifiers have in BiGG, VMH, KEGG or MetaCyc, so a group may be only a fragment of its pathway.

- ATP + Oxaloacetate → ADP + CO2 + Phosphoenolpyruvate in the cytosol. ATP:oxaloacetate carboxy-lyase (transphosphorylating;phosphoenolpyruvate-forming) (EC 4.1.1.49), encoded by bin77.fa_assembly.RAST.CDS.1667_mRNA and bin77.fa_assembly.RAST.CDS.1667.
- ADP + Phosphoenolpyruvate + H+ → ATP + Pyruvate in the cytosol. ATP:pyruvate 2-O-phosphotransferase (EC 2.7.1.40), encoded by bin77.fa_assembly.RAST.CDS.1474_mRNA and bin77.fa_assembly.RAST.CDS.1474.
- CoA + Pyruvate + 2 Oxidizedferredoxin → CO2 + Acetyl-CoA + H+ + 2 Reducedferredoxin in the cytosol. pyruvate:ferredoxin 2-oxidoreductase (CoA-acetylating) (EC 1.2.7.1, 1.2.7.-), encoded by bin77.fa_assembly.RAST.CDS.1437 or bin77.fa_assembly.RAST.CDS.1438 or bin77.fa_assembly.RAST.CDS.1439.
- Pyruvate + TPP + H+ → 2-Hydroxyethyl-ThPP + CO2 in the cytosol. pyruvate:thiamin diphosphate acetaldehydetransferase (decarboxylating) (EC 1.2.4.1, 4.1.1.1, 2.2.1.6), no gene assigned.
- 2-Phospho-D-glycerate ⇌ H2O + Phosphoenolpyruvate in the cytosol. 2-phospho-D-glycerate hydro-lyase (phosphoenolpyruvate-forming) (EC 4.2.1.11), encoded by bin77.fa_assembly.RAST.CDS.1423 and bin77.fa_assembly.RAST.CDS.1423_mRNA.
- NAD + Phosphate + Glyceraldehyde3-phosphate ⇌ NADH + H+ + 1,3-Bisphospho-D-glycerate in the cytosol. D-Glyceraldehyde-3-phosphate:NAD+ oxidoreductase(phosphorylating) (EC 1.2.1.12, 1.2.1.59), encoded by bin77.fa_assembly.RAST.CDS.1418_mRNA and bin77.fa_assembly.RAST.CDS.1418.
- ATP + 3-Phosphoglycerate ⇌ ADP + 1,3-Bisphospho-D-glycerate in the cytosol. ATP:3-phospho-D-glycerate 1-phosphotransferase (EC 2.7.2.3), encoded by bin77.fa_assembly.RAST.CDS.1419 and bin77.fa_assembly.RAST.CDS.1419_mRNA.
- H2O + NAD + Acetaldehyde → NADH + Acetate + 2 H+ in the cytosol. Acetaldehyde:NAD+ oxidoreductase (EC 1.2.1.5, 1.2.1.3), encoded by bin77.fa_assembly.RAST.CDS.1700_mRNA and bin77.fa_assembly.RAST.CDS.1700.
- Glyceraldehyde3-phosphate ⇌ Glycerone-phosphate in the cytosol. D-glyceraldehyde-3-phosphate aldose-ketose-isomerase (EC 5.3.1.1), encoded by bin77.fa_assembly.RAST.CDS.1420 and bin77.fa_assembly.RAST.CDS.1420_mRNA.
- ADPglucose + glycogen(n-1) ⇌ ADP + Glycogen in the cytosol. glycogen synthase (ADPGlc) (EC 2.4.1.21), encoded by bin77.fa_assembly.RAST.CDS.1566 and bin77.fa_assembly.RAST.CDS.1566_mRNA.
- 2-Phospho-D-glycerate ⇌ 3-Phosphoglycerate in the cytosol. 2-Phospho-D-glycerate 2,3-phosphomutase (EC 5.4.2.1, 5.4.2.12, 5.4.2.11), encoded by bin77.fa_assembly.RAST.CDS.1422 and bin77.fa_assembly.RAST.CDS.1422_mRNA.
- D-glucose-6-phosphate ⇌ D-fructose-6-phosphate in the cytosol. D-glucose-6-phosphate aldose-ketose-isomerase (EC 5.3.1.9), encoded by bin77.fa_assembly.RAST.CDS.1008_mRNA and bin77.fa_assembly.RAST.CDS.1008.
- NAD + Dihydrolipoamide ⇌ NADH + H+ + Lipoamide in the cytosol. Dihydrolipoamide:NAD+ oxidoreductase (EC 1.8.1.4), encoded by bin77.fa_assembly.RAST.CDS.396 and bin77.fa_assembly.RAST.CDS.396_mRNA.
- D-Glucose ⇌ beta-D-Glucose in the cytosol. D-glucose 1-epimerase (EC 5.1.3.3), encoded by bin77.fa_assembly.RAST.CDS.2035 and bin77.fa_assembly.RAST.CDS.415 and bin77.fa_assembly.RAST.CDS.415_mRNA and bin77.fa_assembly.RAST.CDS.1072 and bin77.fa_assembly.RAST.CDS.2035_mRNA and bin77.fa_assembly.RAST.CDS.1072_mRNA.
- ATP + ALPHA-D-GLUCOSE ⇌ ADP + H+ + 6-O-phosphonato-alpha-D-glucopyranose in the cytosol. ATP:alpha-D-glucose 6-phosphotransferase (EC 2.7.1.1, 2.7.1.2), encoded by bin77.fa_assembly.RAST.CDS.799 and bin77.fa_assembly.RAST.CDS.799_mRNA.

Genes: bin77.fa_assembly.RAST.CDS.1667_mRNA, bin77.fa_assembly.RAST.CDS.1667, bin77.fa_assembly.RAST.CDS.1474_mRNA, bin77.fa_assembly.RAST.CDS.1474, bin77.fa_assembly.RAST.CDS.1418_mRNA, bin77.fa_assembly.RAST.CDS.1418, bin77.fa_assembly.RAST.CDS.1700_mRNA, bin77.fa_assembly.RAST.CDS.1700, bin77.fa_assembly.RAST.CDS.1420, bin77.fa_assembly.RAST.CDS.1420_mRNA, bin77.fa_assembly.RAST.CDS.1566, bin77.fa_assembly.RAST.CDS.1566_mRNA, bin77.fa_assembly.RAST.CDS.1419, bin77.fa_assembly.RAST.CDS.1419_mRNA, bin77.fa_assembly.RAST.CDS.1422, bin77.fa_assembly.RAST.CDS.1422_mRNA, bin77.fa_assembly.RAST.CDS.1423, bin77.fa_assembly.RAST.CDS.1423_mRNA, bin77.fa_assembly.RAST.CDS.1008_mRNA, bin77.fa_assembly.RAST.CDS.1008, bin77.fa_assembly.RAST.CDS.396, bin77.fa_assembly.RAST.CDS.396_mRNA, bin77.fa_assembly.RAST.CDS.2035, bin77.fa_assembly.RAST.CDS.415, bin77.fa_assembly.RAST.CDS.415_mRNA, bin77.fa_assembly.RAST.CDS.1072, bin77.fa_assembly.RAST.CDS.2035_mRNA, bin77.fa_assembly.RAST.CDS.1072_mRNA, bin77.fa_assembly.RAST.CDS.1437, bin77.fa_assembly.RAST.CDS.1438, bin77.fa_assembly.RAST.CDS.1439, bin77.fa_assembly.RAST.CDS.799, bin77.fa_assembly.RAST.CDS.799_mRNA